Membrane Lipid Metabolism in Achromobacter xylosoxidans
Subsystem of Achromobacter xylosoxidans NJ7201_G1323 (cristalzucsd/Achromobacter_xylosoxidans), a genome-scale metabolic model of Achromobacter xylosoxidans. It holds 43 reactions and 34 genes.
The model file names no subsystems; reactions are grouped by the subsystem or pathway that their identifiers have in BiGG, VMH, KEGG or MetaCyc, so a group may be only a fragment of its pathway.

reaction | equation | compartment | EC | gene rule | PMID
ACOAD8f: Acyl-CoA dehydrogenase (octadecanoyl-CoA) | Stearoyl-CoA (n-C18:0CoA) + FAD <-> FADH2 + Trans-Octadec-2-enoyl-CoA | cytoplasm | - | fig|85698.285.peg.4011 | -
ECOAH8: 3-hydroxyacyl-CoA dehydratase (3-hydroxyoctadecanoyl-CoA) | (S)-3-Hydroxyoctadecanoyl-CoA <-> Trans-Octadec-2-enoyl-CoA + H2O | cytoplasm | 4.2.1.134, 4.2.1.17 | fig|85698.285.peg.5692 or fig|85698.285.peg.5691 or fig|85698.285.peg.5788 or fig|85698.285.peg.5205 or fig|85698.285.peg.5187 or fig|85698.285.peg.2010 or fig|85698.285.peg.2438 or fig|85698.285.peg.4013 or fig|85698.285.peg.1362 | -
CTECOAI8: 3-cis-2-trans-enoyl-CoA isomerase | Octadecenoyl-CoA (n-C18:1CoA) <-> Trans-Octadec-2-enoyl-CoA | cytoplasm | 5.3.3.8 | fig|85698.285.peg.4013 | -
ACOAD5f: Acyl-CoA dehydrogenase (dodecanoyl-CoA) | Dodecanoyl-CoA (n-C12:0CoA) + FAD <-> FADH2 + Trans-Dodec-2-enoyl-CoA | cytoplasm | 1.3.99.3, 1.3.99.-, 1.3.3.6, 1.3.8.8, 1.3.8.7 | fig|85698.285.peg.5189 or fig|85698.285.peg.2436 or fig|85698.285.peg.3932 | -
ECOAH5: 3-hydroxyacyl-CoA dehydratase (3-hydroxydodecanoyl-CoA) | (S)-3-Hydroxydodecanoyl-CoA <-> H2O + Trans-Dodec-2-enoyl-CoA | cytoplasm | 4.2.1.17, 4.2.1.74 | fig|85698.285.peg.5692 or fig|85698.285.peg.5691 or fig|85698.285.peg.5788 or fig|85698.285.peg.5205 or fig|85698.285.peg.5187 or fig|85698.285.peg.2010 or fig|85698.285.peg.2438 or fig|85698.285.peg.4013 or fig|85698.285.peg.1362 | -
ACOAD3f: Acyl-CoA dehydrogenase (octanoyl-CoA) | Octanoyl-CoA (n-C8:0CoA) + FAD <-> FADH2 + Trans-Oct-2-enoyl-CoA | cytoplasm | 1.3.99.3, 1.3.99.-, 1.3.3.6, 1.3.8.8, 1.3.8.7 | fig|85698.285.peg.5189 or fig|85698.285.peg.2436 or fig|85698.285.peg.3932 | -
ECOAH3: 3-hydroxyacyl-CoA dehydratase (3-hydroxyoctanoyl-CoA) | (S)-3-Hydroxyoctanoyl-CoA <-> H2O + Trans-Oct-2-enoyl-CoA | cytoplasm | 4.2.1.17, 4.2.1.74 | fig|85698.285.peg.5692 or fig|85698.285.peg.5691 or fig|85698.285.peg.5691 or fig|85698.285.peg.5788 or fig|85698.285.peg.5788 or fig|85698.285.peg.5788 or fig|85698.285.peg.2010 or fig|85698.285.peg.2010 or fig|85698.285.peg.2438 or fig|85698.285.peg.4013 or fig|85698.285.peg.4016 or fig|85698.285.peg.1362 | -
ACOAD2f: Acyl-CoA dehydrogenase (hexanoyl-CoA) | Hexanoyl-CoA (n-C6:0CoA) + FAD <-> FADH2 + Trans-Hex-2-enoyl-CoA | cytoplasm | 1.3.99.3 | fig|85698.285.peg.4011 | -
ECOAH2: 3-hydroxyacyl-CoA dehydratase (3-hydroxyhexanoyl-CoA) | (S)-3-Hydroxyhexanoyl-CoA <-> Trans-Hex-2-enoyl-CoA + H2O | cytoplasm | 4.2.1.17, 4.2.1.74 | fig|85698.285.peg.5692 or fig|85698.285.peg.5691 or fig|85698.285.peg.5691 or fig|85698.285.peg.5788 or fig|85698.285.peg.5788 or fig|85698.285.peg.5788 or fig|85698.285.peg.2010 or fig|85698.285.peg.2010 or fig|85698.285.peg.2438 or fig|85698.285.peg.4013 or fig|85698.285.peg.4016 or fig|85698.285.peg.1362 | -
ACOAD4f: Acyl-CoA dehydrogenase (decanoyl-CoA) | Decanoyl-CoA (n-C10:0CoA) + FAD <-> FADH2 + Trans-Dec-2-enoyl-CoA | cytoplasm | 1.3.99.3 | fig|85698.285.peg.4011 | -
ECOAH4: 3-hydroxyacyl-CoA dehydratase (3-hydroxydecanoyl-CoA) | (S)-3-Hydroxydecanoyl-CoA <-> Trans-Dec-2-enoyl-CoA + H2O | cytoplasm | 4.2.1.17, 4.2.1.74 | - | -
ACOAD6f: Acyl-CoA dehydrogenase (tetradecanoyl-CoA) | Tetradecanoyl-CoA (n-C14:0CoA) + FAD <-> FADH2 + Trans-Tetradec-2-enoyl-CoA | cytoplasm | 1.3.99.3, 1.3.8.9, 1.3.99.-, 1.3.3.6, 1.3.8.8, 1.3.8.7 | fig|85698.285.peg.5189 or fig|85698.285.peg.2436 or fig|85698.285.peg.3932 | -
ECOAH6: 3-hydroxyacyl-CoA dehydratase (3-hydroxytetradecanoyl-CoA) | (S)-3-Hydroxytetradecanoyl-CoA <-> H2O + Trans-Tetradec-2-enoyl-CoA | cytoplasm | 4.2.1.17, 4.2.1.74 | - | -
CTECOAI6: 3-cis-2-trans-enoyl-CoA isomerase | Tetradecenoyl-CoA (n-C14:1CoA) <-> Trans-Tetradec-2-enoyl-CoA | cytoplasm | 5.3.3.8 | fig|85698.285.peg.4013 | -
HACD8: 3-hydroxyacyl-CoA dehydrogenase (3-oxooctadecanoyl-CoA), peroxisomal | H+ + 3-Oxooctadecanoyl-CoA + NADH <-> (S)-3-Hydroxyoctadecanoyl-CoA + NAD+ | cytoplasm | 1.1.1.35 | fig|85698.285.peg.5686 or fig|85698.285.peg.1979 or fig|85698.285.peg.4016 or fig|85698.285.peg.4292 | -
ACACT8r: Acetyl-CoA acyltransferase (hexadecanoyl-CoA), (r) | 3-Oxooctadecanoyl-CoA + CoA <-> Acetyl-CoA + Palmitoyl-CoA (n-C16:0CoA) | cytoplasm | - | fig|85698.285.peg.4012 or fig|85698.285.peg.3664 | -
ACCOAC: Acetyl-CoA carboxylase | Acetyl-CoA + ATP + Bicarbonate -> H+ + ADP + Phosphate + Malonyl CoA | cytoplasm | 6.4.1.2 | (fig|85698.285.peg.4768 and fig|85698.285.peg.4051) or fig|85698.285.peg.5532 | -
MCOATA: Malonyl-CoA-ACP transacylase | Malonyl CoA + Acyl carrier protein <-> Malonyl-[acyl-carrier protein] + CoA | cytoplasm | 2.3.1.85, 2.3.1.86, 2.3.1.0, 2.3.1.39, 2.3.1.- | fig|85698.285.peg.4754 | -
KAS14: Beta-ketoacyl-ACP synthase | H+ + Acetyl-ACP + Malonyl-[acyl-carrier protein] -> Acetoacetyl-ACP + CO2 + Acyl carrier protein | cytoplasm | 2.3.1.180, 2.3.1.85, 2.3.1.86, 2.3.1.179, 2.3.1.-, 2.3.1.41 | fig|85698.285.peg.4751 | -
ACOATA: Acetyl-CoA ACP transacylase | Acetyl-CoA + Acyl carrier protein <-> Acetyl-ACP + CoA | cytoplasm | 2.3.1.180, 2.3.1.85, 2.3.1.86, 2.3.1.179, 2.3.1.-, 2.3.1.38, 2.3.1.41 | fig|85698.285.peg.4751 or fig|85698.285.peg.4755 | -
MACPD: Malonyl-ACP decarboxylase | H+ + Malonyl-[acyl-carrier protein] -> Acetyl-ACP + CO2 | cytoplasm | 4.1.1.87 | fig|85698.285.peg.4751 | -
KAS15: Beta-ketoacyl-ACP synthase (2) | H+ + Acetyl-CoA + Malonyl-[acyl-carrier protein] -> Acetoacetyl-ACP + CoA + CO2 | cytoplasm | 2.3.1.180 | fig|85698.285.peg.4755 | -
ACACT7r: Acetyl-CoA C-acyltransferase (tetradecanoyl-CoA) (r) | Acetyl-CoA + Tetradecanoyl-CoA (n-C14:0CoA) <-> 3-Oxohexadecanoyl-CoA + CoA | cytoplasm | 2.3.1.9, 2.3.1.16, 2.3.1.155 | fig|85698.285.peg.6036 or fig|85698.285.peg.3330 or fig|85698.285.peg.2437 or fig|85698.285.peg.3477 or fig|85698.285.peg.4012 or fig|85698.285.peg.4017 or fig|85698.285.peg.3930 or fig|85698.285.peg.3664 | -
HACD7: 3-hydroxyacyl-CoA dehydrogenase (3-oxohexadecanoyl-CoA) | 3-Oxohexadecanoyl-CoA + H+ + NADH <-> NAD+ + (S)-3-Hydroxyhexadecanoyl-CoA | cytoplasm | 1.1.1.35, 1.1.1.211 | fig|85698.285.peg.5686 or fig|85698.285.peg.1979 or fig|85698.285.peg.2438 or fig|85698.285.peg.2438 or fig|85698.285.peg.4016 or fig|85698.285.peg.4292 | -
ECOAH7: 3-hydroxyacyl-CoA dehydratase (3-hydroxyhexadecanoyl-CoA) | (S)-3-Hydroxyhexadecanoyl-CoA <-> H2O + Trans-Hexadec-2-enoyl-CoA | cytoplasm | 4.2.1.17, 4.2.1.74 | fig|85698.285.peg.4013 | -
ACOAD7f: Acyl-CoA dehydrogenase (hexadecanoyl-CoA) | Palmitoyl-CoA (n-C16:0CoA) + FAD <-> FADH2 + Trans-Hexadec-2-enoyl-CoA | cytoplasm | 1.3.99.3, 1.3.8.9, 1.3.99.-, 1.3.3.6, 1.3.8.8, 1.3.8.7 | fig|85698.285.peg.5189 or fig|85698.285.peg.2436 or fig|85698.285.peg.3932 | -
CTECOAI7: 3-cis-2-trans-enoyl-CoA isomerase | Hexadecenoyl-CoA (n-C16:1CoA) <-> Trans-Hexadec-2-enoyl-CoA | cytoplasm | 5.3.3.8 | fig|85698.285.peg.4013 | -
ACACT2r: Acetyl-CoA C-acyltransferase (butanoyl-CoA) (r) | Acetyl-CoA + Butanoyl-CoA <-> 3-Oxohexanoyl-CoA + CoA | cytoplasm | 2.3.1.9, 2.3.1.16 | fig|85698.285.peg.6036 or fig|85698.285.peg.3330 or fig|85698.285.peg.2437 or fig|85698.285.peg.3477 or fig|85698.285.peg.4012 or fig|85698.285.peg.4017 or fig|85698.285.peg.3930 or fig|85698.285.peg.3664 | -
HACD2: 3-hydroxyacyl-CoA dehydrogenase (3-oxohexanoyl-CoA) | H+ + 3-Oxohexanoyl-CoA + NADH <-> NAD+ + (S)-3-Hydroxyhexanoyl-CoA | cytoplasm | 1.1.1.35, 1.1.1.211 | fig|85698.285.peg.5686 or fig|85698.285.peg.1979 or fig|85698.285.peg.4016 or fig|85698.285.peg.4292 | -
ACACT3r: Acetyl-CoA C-acyltransferase (hexanoyl-CoA) (r) | Acetyl-CoA + Hexanoyl-CoA (n-C6:0CoA) <-> 3-Oxooctanoyl-CoA + CoA | cytoplasm | 2.3.1.9 | fig|85698.285.peg.3664 | -
HACD3: 3-hydroxyacyl-CoA dehydrogenase (3-oxooctanoyl-CoA) | H+ + 3-Oxooctanoyl-CoA + NADH <-> NAD+ + (S)-3-Hydroxyoctanoyl-CoA | cytoplasm | 1.1.1.35, 1.1.1.211 | fig|85698.285.peg.5686 or fig|85698.285.peg.1979 or fig|85698.285.peg.2438 or fig|85698.285.peg.4013 or fig|85698.285.peg.4016 or fig|85698.285.peg.4292 | -
ACACT4r: Acetyl-CoA C-acyltransferase (octanoyl-CoA) (r) | Acetyl-CoA + Octanoyl-CoA (n-C8:0CoA) <-> 3-Oxodecanoyl-CoA + CoA | cytoplasm | 2.3.1.9, 2.3.1.16 | fig|85698.285.peg.6036 or fig|85698.285.peg.3330 or fig|85698.285.peg.2437 or fig|85698.285.peg.3477 or fig|85698.285.peg.4012 or fig|85698.285.peg.4017 or fig|85698.285.peg.3930 or fig|85698.285.peg.3664 | -
HACD4: 3-hydroxyacyl-CoA dehydrogenase (3-oxodecanoyl-CoA) | H+ + 3-Oxodecanoyl-CoA + NADH <-> NAD+ + (S)-3-Hydroxydecanoyl-CoA | cytoplasm | 1.1.1.35, 1.1.1.211 | fig|85698.285.peg.5686 or fig|85698.285.peg.1979 or fig|85698.285.peg.2438 or fig|85698.285.peg.2438 or fig|85698.285.peg.4016 or fig|85698.285.peg.4292 | -
ACACT5r: Acetyl-CoA C-acyltransferase (decanoyl-CoA) (r) | Acetyl-CoA + Decanoyl-CoA (n-C10:0CoA) <-> 3-Oxododecanoyl-CoA + CoA | cytoplasm | 2.3.1.9 | fig|85698.285.peg.3664 | -
HACD5: 3-hydroxyacyl-CoA dehydrogenase (3-oxododecanoyl-CoA) | H+ + 3-Oxododecanoyl-CoA + NADH <-> NAD+ + (S)-3-Hydroxydodecanoyl-CoA | cytoplasm | 1.1.1.35, 1.1.1.211 | fig|85698.285.peg.5686 or fig|85698.285.peg.1979 or fig|85698.285.peg.2438 or fig|85698.285.peg.2438 or fig|85698.285.peg.4016 or fig|85698.285.peg.4292 | -
ACACT6r: Acetyl-CoA C-acyltransferase (dodecanoyl-CoA) (r) | Acetyl-CoA + Dodecanoyl-CoA (n-C12:0CoA) <-> 3-Oxotetradecanoyl-CoA + CoA | cytoplasm | 2.3.1.9, 2.3.1.16 | fig|85698.285.peg.6036 or fig|85698.285.peg.3330 or fig|85698.285.peg.2437 or fig|85698.285.peg.3477 or fig|85698.285.peg.4012 or fig|85698.285.peg.4017 or fig|85698.285.peg.3930 or fig|85698.285.peg.3664 | -
HACD6: 3-hydroxyacyl-CoA dehydrogenase (3-oxotetradecanoyl-CoA) | H+ + 3-Oxotetradecanoyl-CoA + NADH <-> NAD+ + (S)-3-Hydroxytetradecanoyl-CoA | cytoplasm | 1.1.1.35, 1.1.1.211 | fig|85698.285.peg.5686 or fig|85698.285.peg.1979 or fig|85698.285.peg.2438 or fig|85698.285.peg.2438 or fig|85698.285.peg.4016 or fig|85698.285.peg.4292 | -
ACACT1r: Acetyl-CoA C-acetyltransferase | 2 Acetyl-CoA <-> Acetoacetyl-CoA + CoA | cytoplasm | 2.3.1.9 | fig|85698.285.peg.3664 | -
HACD1: 3-hydroxyacyl-CoA dehydrogenase (acetoacetyl-CoA) | H+ + Acetoacetyl-CoA + NADH <-> (S)-3-Hydroxybutanoyl-CoA + NAD+ | cytoplasm | 1.1.1.35 | fig|85698.285.peg.5686 or fig|85698.285.peg.1979 or fig|85698.285.peg.4016 or fig|85698.285.peg.4292 or fig|85698.285.peg.2438 or fig|85698.285.peg.3677 or fig|85698.285.peg.4013 | -
ECOAH1: 3-hydroxyacyl-CoA dehydratase (3-hydroxybutanoyl-CoA) | (S)-3-Hydroxybutanoyl-CoA <-> H2O + Crotonoyl-CoA | cytoplasm | 4.2.1.150, 4.2.1.17, 4.2.1.55 | fig|85698.285.peg.5692 or fig|85698.285.peg.5691 or fig|85698.285.peg.5691 or fig|85698.285.peg.5788 or fig|85698.285.peg.5788 or fig|85698.285.peg.5788 or fig|85698.285.peg.2010 or fig|85698.285.peg.2010 or fig|85698.285.peg.2438 or fig|85698.285.peg.4013 or fig|85698.285.peg.4016 or fig|85698.285.peg.1362 | -
ACOAD1fr: Acyl-CoA dehydrogenase (butanoyl-CoA) | FADH2 + Crotonoyl-CoA -> Butanoyl-CoA + FAD | cytoplasm | - | fig|85698.285.peg.2602 | -
ACOAD1f: Acyl-CoA dehydrogenase (butanoyl-CoA) | Butanoyl-CoA + FAD -> FADH2 + Crotonoyl-CoA | cytoplasm | 1.3.99.3, 1.3.8.1, 1.3.99.-, 1.3.3.6, 1.3.8.7 | fig|85698.285.peg.2602 | -
ACOXT: Acetyl-CoA:oxalate CoA-transferase | Acetyl-CoA + Oxalate <-> Acetate + Oxalyl-CoA | cytoplasm | - | fig|85698.285.peg.5687 | -

Genes: fig|85698.285.peg.4768, fig|85698.285.peg.4051, fig|85698.285.peg.5532, fig|85698.285.peg.4751, fig|85698.285.peg.5686, fig|85698.285.peg.1979, fig|85698.285.peg.2438, fig|85698.285.peg.4016, fig|85698.285.peg.4292, fig|85698.285.peg.5692, fig|85698.285.peg.5691, fig|85698.285.peg.5788, fig|85698.285.peg.2010, fig|85698.285.peg.4013, fig|85698.285.peg.1362, fig|85698.285.peg.4754, fig|85698.285.peg.4755, fig|85698.285.peg.6036, fig|85698.285.peg.3330, fig|85698.285.peg.2437, fig|85698.285.peg.3477, fig|85698.285.peg.4012, fig|85698.285.peg.4017, fig|85698.285.peg.3930, fig|85698.285.peg.3664, fig|85698.285.peg.5205, fig|85698.285.peg.5187, fig|85698.285.peg.3677, fig|85698.285.peg.5189, fig|85698.285.peg.2436, fig|85698.285.peg.3932, fig|85698.285.peg.4011, fig|85698.285.peg.2602, fig|85698.285.peg.5687